Generated by homology with MetaCyc database (JunGeng/Microbiota-D3): genome-scale metabolic model of Bacteroides thetaiotaomicron
File Bacteroides_thetaiotaomicron_VPI-5482_Metacyc.xml in the GitHub repository JunGeng/Microbiota-D3.
This file was generated using the exportModel function in RAVEN Toolbox 2.0 and OutputSBML in libSBML

The model has 827 reactions, 1128 metabolites and 861 genes. Metabolites by compartment: system 1128.

Subsystems (reactions, genes):
- Reactions with no subsystem: 259, 307
- tRNA charging: 17, 17
- heterolactic fermentation: 12, 16
- glycolysis III (from glucose): 11, 18
- Bifidobacterium shunt: 11, 14
- L-histidine biosynthesis: 10, 8
- glycolysis I (from glucose 6-phosphate): 10, 15
- gluconeogenesis I: 10, 12
- mixed acid fermentation: 10, 10
- gluconeogenesis III: 9, 14
- glycolysis II (from fructose 6-phosphate): 9, 14
- glycolysis IV (plant cytosol): 9, 13
- gluconeogenesis II (Methanobacterium thermoautotrophicum): 9, 14
- folate transformations II: 8, 9
- flavin biosynthesis I (bacteria and plants): 8, 5
- purine nucleobases degradation II (anaerobic): 8, 8
- formaldehyde assimilation III (dihydroxyacetone cycle): 8, 8
- methylaspartate cycle: 8, 12
- methylerythritol phosphate pathway II: 7, 7
- folate transformations I: 7, 9
- Entner-Doudoroff pathway I: 7, 9
- partial TCA cycle (obligate autotrophs): 7, 9
- superpathway of glucose and xylose degradation: 7, 8
- anaerobic energy metabolism (invertebrates, mitochondrial): 7, 12
- incomplete reductive TCA cycle: 7, 14
- reductive TCA cycle I: 7, 11
- reductive TCA cycle II: 7, 11
- Calvin-Benson-Bassham cycle: 7, 7
- Rubisco shunt: 7, 7
- L-isoleucine biosynthesis II: 6, 5
- methylerythritol phosphate pathway I: 6, 6
- L-tryptophan biosynthesis: 6, 9
- formaldehyde assimilation I (serine pathway): 6, 7
- N10-formyl-tetrahydrofolate biosynthesis: 6, 8
- flavin biosynthesis III (fungi): 6, 4
- UDP-N-acetylmuramoyl-pentapeptide biosynthesis I (meso-diaminopimelate containing): 6, 6
- UDP-N-acetylmuramoyl-pentapeptide biosynthesis II (lysine-containing): 6, 6
- glycerol degradation to butanol: 6, 7
- TCA cycle V (2-oxoglutarate:ferredoxin oxidoreductase): 6, 10
- pyruvate fermentation to propanoate I: 6, 7
- formaldehyde assimilation II (assimilatory RuMP Cycle): 6, 8
- glycolysis V (Pyrococcus): 6, 8
- pyridoxal 5'-phosphate biosynthesis I: 6, 7
- pyrimidine deoxyribonucleotides de novo biosynthesis I: 6, 5
- superpathway of pyrimidine deoxyribonucleotides de novo biosynthesis (E. coli): 6, 5
- L-lysine biosynthesis I: 6, 7
- L-lysine biosynthesis VI: 6, 7
- D-galacturonate degradation I: 5, 5
- Entner-Doudoroff pathway III (semi-phosphorylative): 5, 6
- inosine-5'-phosphate biosynthesis II: 5, 5
- ppGpp biosynthesis: 5, 4
- 1,3-propanediol biosynthesis (engineered): 5, 10
- Entner-Doudoroff pathway II (non-phosphorylative): 5, 5
- anhydromuropeptides recycling I: 5, 8
- 3-hydroxypropanoate/4-hydroxybutanate cycle: 5, 8
- C4 photosynthetic carbon assimilation cycle, PEPCK type: 5, 5
- TCA cycle I (prokaryotic): 5, 6
- TCA cycle II (plants and fungi): 5, 6
- TCA cycle III (animals): 5, 6
- TCA cycle IV (2-oxoglutarate decarboxylase): 5, 5
- TCA cycle VIII (helicobacter): 5, 8
- pyrimidine deoxyribonucleotides de novo biosynthesis III: 5, 4
- superpathway of fermentation (Chlamydomonas reinhardtii): 5, 5
- L-lysine biosynthesis II: 5, 6
- L-lysine biosynthesis III: 5, 6
- anaerobic energy metabolism (invertebrates, cytosol): 5, 5
- 1-butanol autotrophic biosynthesis (engineered): 5, 7
- NAD de novo biosynthesis I (from aspartate): 4, 4
- 4-deoxy-L-threo-hex-4-enopyranuronate degradation: 4, 5
- CMP-8-amino-3,8-dideoxy-D-manno-octulosonate biosynthesis: 4, 4
- inosine-5'-phosphate biosynthesis I: 4, 4
- guanosine ribonucleotides de novo biosynthesis: 4, 6
- L-histidine degradation III: 4, 5
- 5-aminoimidazole ribonucleotide biosynthesis II: 4, 4
- superpathway of 5-aminoimidazole ribonucleotide biosynthesis: 4, 4
- UDP-N-acetyl-D-galactosamine biosynthesis II: 4, 8
- L-rhamnose degradation I: 4, 5
- sucrose biosynthesis I (from photosynthesis): 4, 5
- 3-hydroxypropanoate cycle: 4, 7
- C4 photosynthetic carbon assimilation cycle, NAD-ME type: 4, 4
- D-galactose degradation I (Leloir pathway): 4, 8
- D-galactose degradation V (Leloir pathway): 4, 8
- reductive acetyl coenzyme A pathway I (homoacetogenic bacteria): 4, 4
- L-arginine biosynthesis IV (archaebacteria): 4, 6
- flavin biosynthesis II (archaea): 4, 4
- pyrimidine deoxyribonucleotides biosynthesis from CTP: 4, 4
- pyrimidine deoxyribonucleotides de novo biosynthesis IV: 4, 4
- dTDP-L-rhamnose biosynthesis: 4, 8
- UDP-N-acetyl-beta-L-fucosamine biosynthesis: 4, 3
- teichuronic acid biosynthesis (B. subtilis 168): 4, 11
- ethylene biosynthesis V (engineered): 4, 5
- chorismate biosynthesis from 3-dehydroquinate: 4, 4
- UMP biosynthesis I: 4, 6
- UMP biosynthesis III: 4, 7
- spermidine biosynthesis II: 4, 5
- photosynthetic 3-hydroxybutanoate biosynthesis (engineered): 4, 6
- lipid IVA biosynthesis: 4, 5
- pentose phosphate pathway (non-oxidative branch): 4, 3
- GDP-mannose biosynthesis: 4, 4
- UDP-N-acetylmuramoyl-pentapeptide biosynthesis III (meso-diaminopimelate containing): 4, 4
- UDP-N-acetyl-D-glucosamine biosynthesis II: 3, 5
- nicotine biosynthesis: 3, 3
- superpathway of nicotine biosynthesis: 3, 3
- L-isoleucine biosynthesis IV: 3, 3
- 3,6-anhydro-alpha-L-galactopyranose degradation: 3, 3
- D-fructuronate degradation: 3, 4
- CMP-3-deoxy-D-manno-octulosonate biosynthesis: 3, 3
- 2-carboxy-1,4-naphthoquinol biosynthesis: 3, 3
- purine ribonucleosides degradation: 3, 1
- inosine-5'-phosphate biosynthesis III: 3, 4
- inosine 5'-phosphate degradation: 3, 3
- L-histidine degradation I: 3, 3
- L-histidine degradation II: 3, 3
- L-histidine degradation VI: 3, 3
- L-methionine biosynthesis I: 3, 4
- L-homoserine biosynthesis: 3, 3
- L-methionine biosynthesis IV (archaea): 3, 5
- beta-D-galactosaminyl-(1rarr3)-N-acetyl-alpha-D-galactosamine biosynthesis: 3, 4
- toxoflavin biosynthesis: 3, 2
- stellatic acid biosynthesis: 3, 1
- purine deoxyribonucleosides salvage: 3, 3
- 5-aminoimidazole ribonucleotide biosynthesis I: 3, 3
- muropeptide degradation: 3, 5
- CDP-diacylglycerol biosynthesis II: 3, 4
- CDP-diacylglycerol biosynthesis III: 3, 4
- L-citrulline biosynthesis: 3, 4
- L-proline biosynthesis I: 3, 4
- L-proline biosynthesis III: 3, 4
- 2-acetamido-4-amino-2,4,6-trideoxy-alpha-D-galactosyl-diphospho-ditrans,octacis-undecaprenol biosynthesis: 3, 4
- chitin derivatives degradation: 3, 8
- glycogen degradation I: 3, 5
- sucrose biosynthesis II: 3, 5
- formaldehyde oxidation I: 3, 4
- pentose phosphate pathway (oxidative branch) I: 3, 4
- poly(ribitol phosphate) wall teichoic acid biosynthesis I (B. subtilis): 3, 4
- poly(ribitol phosphate) wall teichoic acid biosynthesis II (S. aureus): 3, 4
- nucleoside and nucleotide degradation (archaea): 3, 3
- beta-1,4-D-mannosyl-N-acetyl-D-glucosamine degradation: 3, 3
- stachyose degradation: 3, 4
- TCA cycle VII (acetate-producers): 3, 3
- superpathway of glyoxylate cycle and fatty acid degradation: 3, 3
- L-isoleucine biosynthesis I (from threonine): 3, 3
- L-serine biosynthesis I: 3, 3
- formaldehyde oxidation VII (THF pathway): 3, 3
- purine nucleobases degradation I (anaerobic): 3, 4
- formate assimilation into 5,10-methylenetetrahydrofolate: 3, 3
- GDP-D-glycero-alpha-D-manno-heptose biosynthesis: 3, 4
- thiazole biosynthesis I (facultative anaerobic bacteria): 3, 4
- pyrimidine deoxyribonucleotides de novo biosynthesis II: 3, 4
- pyrimidine deoxyribonucleosides salvage: 3, 2
- pyrimidine deoxyribonucleotide phosphorylation: 3, 3
- dTDP-4-O-demethyl-beta-L-noviose biosynthesis: 3, 7
- dTDP-D-desosamine biosynthesis: 3, 6
- dTDP-L-daunosamine biosynthesis: 3, 7
- dTDP-N-acetylviosamine biosynthesis: 3, 6
- CMP-2-keto-3-deoxy-D-glycero-D-galacto-nononate biosynthesis: 3, 3
- UTP and CTP de novo biosynthesis: 3, 4
- glyoxylate cycle: 3, 3
- bacilysin biosynthesis: 3, 3
- pyruvate fermentation to butanoate: 3, 3
- UMP biosynthesis II: 3, 5
- L-arginine biosynthesis I (via L-ornithine): 3, 5
- L-arginine biosynthesis II (acetyl cycle): 3, 5
- L-arginine biosynthesis III (via N-acetyl-L-citrulline): 3, 5
- L-arginine degradation IV (arginine decarboxylase/agmatine deiminase pathway): 3, 3
- putrescine biosynthesis II: 3, 3
- adenosine ribonucleotides de novo biosynthesis: 3, 3
- oleate biosynthesis IV (anaerobic): 3, 1
- pyruvate fermentation to acetate II: 3, 4
- pyruvate fermentation to acetate IV: 3, 3
- 2-oxoisovalerate decarboxylation to isobutanoyl-CoA: 3, 3
- (5Z)-dodecenoate biosynthesis II: 3, 2
- nicotine degradation II (pyrrolidine pathway): 3, 4
- beta-(1,4)-mannan degradation: 3, 3
- 3-methylbutanol biosynthesis (engineered): 3, 2
- L-leucine biosynthesis: 3, 2
- fosfomycin biosynthesis: 3, 2
- coenzyme A biosynthesis I (prokaryotic): 3, 2
- xyloglucan degradation II (exoglucanase): 3, 4
- protein N-glycosylation processing phase (plants and animals): 3, 4
- ajugose biosynthesis II (galactinol-independent): 3, 4
- 8-amino-7-oxononanoate biosynthesis I: 3, 2
- pentose phosphate pathway (partial): 3, 2
- L-ascorbate biosynthesis I (L-galactose pathway): 3, 3
- pyridine nucleotide cycling (plants): 3, 3
- L-lysine biosynthesis V: 3, 3
- queuosine biosynthesis: 3, 4
- 1,5-anhydrofructose degradation: 3, 3
- propanoyl CoA degradation I: 3, 6
- UDP-N-acetyl-D-galactosamine biosynthesis III: 2, 2
- UDP-N-acetyl-D-glucosamine biosynthesis I: 2, 2
- Kdo transfer to lipid IVA I: 2, 1
- adenine and adenosine salvage III: 2, 2
- adenosine nucleotides degradation II: 2, 2
- adenosine nucleotides degradation I: 2, 2
- adenine salvage: 2, 2
- 3,8-divinyl-chlorophyllide a biosynthesis II (anaerobic): 2, 3
- heme b biosynthesis II (anaerobic): 2, 2
- tetrahydrofolate biosynthesis: 2, 2
- guanine and guanosine salvage: 2, 2
- preQ0 biosynthesis: 2, 2
- all-trans-farnesol biosynthesis: 2, 1
- bisabolene biosynthesis (engineered): 2, 1
- trans, trans-farnesyl diphosphate biosynthesis: 2, 1
- L-tryptophan degradation II (via pyruvate): 2, 2
- folate polyglutamylation: 2, 2
- glycine betaine degradation I: 2, 2
- photorespiration: 2, 3
- CDP-diacylglycerol biosynthesis I: 2, 3
- glucosylglycerol biosynthesis: 2, 2
- L-Ndelta-acetylornithine biosynthesis: 2, 2
- L-ornithine biosynthesis II: 2, 2
- UDP-yelosamine biosynthesis: 2, 3
- N-acetylglucosamine degradation I: 2, 6
- phytate degradation I: 2, 1
- GDP-glucose biosynthesis: 2, 4
- glucose and glucose-1-phosphate degradation: 2, 4
- sucrose degradation III (sucrose invertase): 2, 4
- trehalose degradation I (low osmolarity): 2, 4
- trehalose degradation V: 2, 4
- NAD/NADP-NADH/NADPH cytosolic interconversion (yeast): 2, 2
- superpathway of glycolysis and the Entner-Doudoroff pathway: 2, 3
- Escherichia coli serotype O86 O-antigen biosynthesis: 2, 2
- Escherichia coli serotype O9a O-antigen biosynthesis: 2, 3
- poly(3-O-beta-D-glucopyranosyl-N-acetylgalactosamine 1-phosphate) wall teichoic acid biosynthesis: 2, 3
- poly(glycerol phosphate) wall teichoic acid biosynthesis: 2, 3
- anhydromuropeptides recycling II: 2, 3
- C4 photosynthetic carbon assimilation cycle, NADP-ME type: 2, 2
- L-phenylalanine biosynthesis III (cytosolic, plants): 2, 2
- D-galactose detoxification: 2, 2
- methyl phomopsenoate biosynthesis: 2, 1
- flavin biosynthesis IV (mammalian): 2, 1
- polymyxin resistance: 2, 2
- thiazole biosynthesis II (aerobic bacteria): 2, 3
- conversion of succinate to propanoate: 2, 3
- dTDP-3-acetamido-3,6-dideoxy-alpha-D-glucose biosynthesis: 2, 4
- dTDP-3-acetamido-alpha-D-fucose biosynthesis: 2, 4
- dTDP-6-deoxy-alpha-D-allose biosynthesis: 2, 4
- dTDP-D-beta-fucofuranose biosynthesis: 2, 4
- dTDP-D-forosamine biosynthesis: 2, 4
- dTDP-D-olivose, dTDP-D-oliose and dTDP-D-mycarose biosynthesis: 2, 4
- dTDP-D-ravidosamine and dTDP-4-acetyl-D-ravidosamine biosynthesis: 2, 4
- dTDP-L-megosamine biosynthesis: 2, 4
- dTDP-L-mycarose biosynthesis: 2, 4
- dTDP-L-olivose biosynthesis: 2, 4
- dTDP-N-acetylthomosamine biosynthesis: 2, 4
- dTDP-alpha-D-mycaminose biosynthesis: 2, 4
- dTDP-beta-L-4-epi-vancosamine biosynthesis: 2, 4
- dTDP-beta-L-digitoxose biosynthesis: 2, 4
- L-alanine degradation II (to D-lactate): 2, 2
- tRNA-uridine 2-thiolation (bacteria): 2, 4
- L-isoleucine biosynthesis III: 2, 2
- L-valine biosynthesis: 2, 2
- pyruvate fermentation to isobutanol (engineered): 2, 2
- CMP-pseudaminate biosynthesis: 2, 2
- UDP-N-acetyl-beta-L-quinovosamine biosynthesis: 2, 2
- purine deoxyribonucleosides degradation I: 2, 1
- purine deoxyribonucleosides degradation II: 2, 1
- pyrimidine ribonucleosides salvage I: 2, 1
- archaetidylserine and archaetidylethanolamine biosynthesis: 2, 1
- L-glutamine biosynthesis III: 2, 2
- L-phenylalanine biosynthesis I: 2, 1
- salinosporamide A biosynthesis: 2, 2
- CMP phosphorylation: 2, 3
- CDP-4-dehydro-3,6-dideoxy-D-glucose biosynthesis: 2, 2
- reactive oxygen species degradation: 2, 2
- superoxide radicals degradation: 2, 2
- ethylene glycol biosynthesis (engineered): 2, 2
- 3-dehydroquinate biosynthesis II (archaea): 2, 3
- ectoine biosynthesis: 2, 3
- grixazone biosynthesis: 2, 3
- norspermidine biosynthesis: 2, 3
- L-glutamate degradation II: 2, 2
- L-asparagine degradation III (mammalian): 2, 4
- nitric oxide biosynthesis II (mammals): 2, 2
- urea cycle: 2, 2
- L-arabinose degradation I: 2, 2
- sulfate activation for sulfonation: 2, 3
- L-methionine degradation I (to L-homocysteine): 2, 2
- S-adenosyl-L-methionine cycle II: 2, 2
- L-cysteine biosynthesis I: 2, 3
- L-lysine fermentation to acetate and butanoate: 2, 2
- acetate and ATP formation from acetyl-CoA I: 2, 2
- acetylene degradation: 2, 2
- ethanolamine utilization: 2, 2
- gallate degradation III (anaerobic): 2, 2
- methanogenesis from acetate: 2, 2
- lipoate biosynthesis and incorporation I: 2, 2
- palmitoleate biosynthesis I (from (5Z)-dodec-5-enoate): 2, 1
- CDP-D-arabitol biosynthesis: 2, 2
- (5Z)-dodecenoate biosynthesis I: 2, 2
- nicotine degradation IV: 2, 4
- fatty acid elongation -- saturated: 2, 2
- di-trans,poly-cis-undecaprenyl phosphate biosynthesis: 2, 2
- oleandomycin activation/inactivation: 2, 5
- 2-aminoethylphosphonate biosynthesis: 2, 2
- dehydrophos biosynthesis: 2, 2
- phosalacine biosynthesis: 2, 2
- phosphinothricin tripeptide biosynthesis: 2, 2
- rhizocticin A and B biosynthesis: 2, 2
- phosphopantothenate biosynthesis I: 2, 2
- aerobic respiration I (cytochrome c): 2, 5
- aerobic respiration II (cytochrome c) (yeast): 2, 2
- L-aspartate degradation II: 2, 2
- lipoate salvage II: 2, 1
- thiamine diphosphate biosynthesis II (Bacillus): 2, 2
- palmitate biosynthesis II (bacteria and plants): 2, 2
- fatty acid biosynthesis initiation I: 2, 3
- octanoyl-[acyl-carrier protein] biosynthesis (mitochondria, yeast): 2, 2
- L-glutamate degradation VII (to butanoate): 2, 2
- pyruvate fermentation to acetate VI: 2, 3
- reductive monocarboxylic acid cycle: 2, 2
- glycine cleavage: 2, 2
- type IV lipoteichoic acid biosynthesis (S. pneumoniae): 2, 11
- streptomycin biosynthesis: 2, 2
- brassinosteroid biosynthesis II: 2, 1
- trans-zeatin biosynthesis: 2, 1
- NAD/NADP-NADH/NADPH mitochondrial interconversion (yeast): 2, 2
- NADH to cytochrome bd oxidase electron transfer II: 2, 3
- NADH to hydrogen peroxide electron transfer: 2, 2
- peptidoglycan biosynthesis II (staphylococci): 2, 1
- NAD/NADH phosphorylation and dephosphorylation: 2, 5
- NADH to cytochrome bd oxidase electron transfer I: 2, 6
- pyruvate fermentation to acetate V: 2, 4
- pyruvate to cytochrome bd oxidase electron transfer: 2, 4
- NADH to fumarate electron transfer: 2, 2
- protein N-glycosylation processing phase (yeast): 2, 3
- crotonyl-CoA/ethylmalonyl-CoA/hydroxybutyryl-CoA cycle (engineered): 2, 3
- L-lyxose degradation: 2, 2
- D-xylose degradation I: 2, 3
- UDP-N-acetyl-alpha-D-mannosaminouronate biosynthesis: 2, 4
- NAD biosynthesis from 2-amino-3-carboxymuconate semialdehyde: 2, 2
- L-cysteine biosynthesis IX (Trichomonas vaginalis): 2, 2
- 4-amino-2-methyl-5-diphosphomethylpyrimidine biosynthesis (yeast): 2, 2
- gadusol biosynthesis: 2, 1
- thiamine salvage II: 2, 2
- pyridoxal 5'-phosphate salvage I: 2, 1
- pyridoxal 5'-phosphate salvage II (plants): 2, 1
- D-galactosamine and N-acetyl-D-galactosamine degradation: 2, 2
- N-acetyl-D-galactosamine degradation: 2, 2
- galactitol degradation: 2, 2
- lactose and galactose degradation I: 2, 2
- chitin biosynthesis: 2, 2
- starch biosynthesis: 2, 2
- sucrose degradation II (sucrose synthase): 2, 2
- sucrose degradation IV (sucrose phosphorylase): 2, 2
- peptidoglycan biosynthesis I (meso-diaminopimelate containing): 2, 2
- coenzyme A biosynthesis II (eukaryotic): 2, 2
- NAD salvage pathway II (PNC IV cycle): 2, 2
- NAD salvage pathway I (PNC VI cycle): 2, 2
- NAD salvage pathway V (PNC V cycle): 2, 2
- hydrogen sulfide biosynthesis II (mammalian): 1, 1
- L-lactaldehyde degradation (anaerobic): 1, 1
- GDP-6-deoxy-D-altro-heptose biosynthesis: 1, 1
- ethanol degradation IV: 1, 1
- CMP-legionaminate biosynthesis I: 1, 1
- sphingolipid biosynthesis (yeast): 1, 1
- D-glucosaminate degradation: 1, 1
- Entner-Doudoroff shunt: 1, 1
- Kdo transfer to lipid IVA II: 1, 1
- 2,3-dihydroxybenzoate biosynthesis: 1, 1
- salicylate biosynthesis I: 1, 1
- L-galactose degradation: 1, 1
- bacimethrin and bacimethrin pyrophosphate biosynthesis: 1, 1
- L-serine biosynthesis II: 1, 1
- 3,8-divinyl-chlorophyllide a biosynthesis I (aerobic, light-dependent): 1, 2
- 3,8-divinyl-chlorophyllide a biosynthesis III (aerobic, light independent): 1, 2
- L-methionine biosynthesis III: 1, 2
- L-methionine salvage from L-homocysteine: 1, 2
- tetrahydromethanopterin biosynthesis: 1, 1
- guanine and guanosine salvage II: 1, 1
- 6-hydroxymethyl-dihydropterin diphosphate biosynthesis III (Chlamydia): 1, 1
- 6-hydroxymethyl-dihydropterin diphosphate biosynthesis I: 1, 1
- 6-hydroxymethyl-dihydropterin diphosphate biosynthesis IV (Plasmodium): 1, 1
- drosopterin and aurodrosopterin biosynthesis: 1, 1
- erythro-tetrahydrobiopterin biosynthesis I: 1, 1
- erythro-tetrahydrobiopterin biosynthesis II: 1, 1
- tetrahydromonapterin biosynthesis: 1, 1
- threo-tetrahydrobiopterin biosynthesis: 1, 1
- tRNA-uridine 2-thiolation (yeast mitochondria): 1, 1
- (3R)-linalool biosynthesis: 1, 1
- (3S)-linalool biosynthesis: 1, 1
- geranyl diphosphate biosynthesis: 1, 1
- ipsdienol biosynthesis: 1, 1
- linalool biosynthesis I: 1, 1
- mono-trans, poly-cis decaprenyl phosphate biosynthesis: 1, 1
- viridicatumtoxin biosynthesis: 1, 1
- methylglyoxal degradation I: 1, 1
- glycine betaine degradation II (mammalian): 1, 1
- glycine biosynthesis I: 1, 1
- ethylene glycol degradation: 1, 1
- L-glutamate biosynthesis III: 1, 2
- nitrate reduction V (assimilatory): 1, 2
- nitrate reduction VI (assimilatory): 1, 2
- GABA shunt: 1, 1
- L-glutamate degradation IV: 1, 1
- L-glutamate degradation IX (via 4-aminobutanoate): 1, 1
- L-glutamine degradation I: 1, 2
- L-glutamate biosynthesis IV: 1, 2
- ammonia assimilation cycle I: 1, 2
- 4,4'-disulfanediyldibutanoate degradation: 1, 1
- 3,3'-disulfanediyldipropannoate degradation: 1, 1
- beta-D-glucuronide and D-glucuronate degradation: 1, 1
- chitin degradation I (archaea): 1, 3
- trehalose degradation II (cytosolic): 1, 3
- trehalose degradation IV: 1, 3
- enterobacterial common antigen biosynthesis: 1, 1
- 2-O-alpha-mannosyl-D-glycerate degradation: 1, 1
- D-galactarate degradation I: 1, 1
- D-glucarate degradation I: 1, 1
- glycolate and glyoxylate degradation I: 1, 1
- GDP-6-deoxy-D-talose biosynthesis: 1, 1
- GDP-D-perosamine biosynthesis: 1, 1
- GDP-D-rhamnose biosynthesis: 1, 1
- GDP-L-colitose biosynthesis: 1, 1
- GDP-L-fucose biosynthesis I (from GDP-D-mannose): 1, 1
- GDP-mycosamine biosynthesis: 1, 1
- L-galactonate degradation: 1, 1
- CO2 fixation into oxaloacetate (anaplerotic): 1, 1
- cyanate degradation: 1, 1
- glyoxylate assimilation: 1, 1
- pectin degradation II: 1, 1
- protein O-[N-acetyl]-glucosylation: 1, 1
- guanosine nucleotides degradation III: 1, 1
- D-serine degradation: 1, 1
- L-cysteine degradation II: 1, 1
- L-methionine biosynthesis II (plants): 1, 1
- L-serine degradation: 1, 1
- felinine and 3-methyl-3-sulfanylbutan-1-ol biosynthesis: 1, 1
- glutathione-mediated detoxification I: 1, 1
- L-cysteine biosynthesis III (from L-homocysteine): 1, 1
- L-methionine degradation II: 1, 1
- L-threonine degradation I: 1, 1
- hypoglycin biosynthesis: 1, 1
- fucose degradation: 1, 1
- carbon tetrachloride degradation II: 1, 1
- ADP-L-glycero-beta-D-manno-heptose biosynthesis: 1, 1
- detoxification of reactive carbonyls in chloroplasts: 1, 2
- methylglyoxal degradation III: 1, 2
- brassicicene C biosynthesis: 1, 1
- fusicoccin A biosynthesis: 1, 1
- geranylgeranyl diphosphate biosynthesis: 1, 1
- ophiobolin F biosynthesis: 1, 1
- paspaline biosynthesis: 1, 1
- plaunotol biosynthesis: 1, 1
- D-threitol degradation: 1, 1
- D-allose degradation: 1, 1
- pyrimidine deoxyribonucleotides dephosphorylation: 1, 1
- DIBOA-glucoside biosynthesis: 1, 1
- demethylmenaquinol-8 biosynthesis I: 1, 1
- vancomycin resistance I: 1, 1
- pyruvate fermentation to acetoin III: 1, 2
- CMP-diacetamido-8-epilegionaminic acid biosynthesis: 1, 1
- superpathway of UDP-N-acetylglucosamine-derived O-antigen building blocks biosynthesis: 1, 1
- guanosine deoxyribonucleotides de novo biosynthesis I: 1, 2
- guanosine deoxyribonucleotides de novo biosynthesis II: 1, 2
- 2'-deoxy-alpha-D-ribose 1-phosphate degradation: 1, 2
- alginate degradation: 1, 1
- D-arabinose degradation I: 1, 1
- D-arabinose degradation II: 1, 1
- biotin biosynthesis from 8-amino-7-oxononanoate I: 1, 1
- adenosine deoxyribonucleotides de novo biosynthesis: 1, 1
- adenosine deoxyribonucleotides de novo biosynthesis II: 1, 1
- N6-L-threonylcarbamoyladenosine37-modified tRNA biosynthesis: 1, 1
- UTP and CTP dephosphorylation I: 1, 1
- UTP and CTP dephosphorylation II: 1, 1
- L-phenylalanine biosynthesis II: 1, 1
- L-tyrosine biosynthesis I: 1, 1
- L-tyrosine biosynthesis II: 1, 1
- L-tyrosine biosynthesis III: 1, 1
- choline-O-sulfate degradation: 1, 1
- type I lipoteichoic acid biosynthesis (S. aureus): 1, 2
- methanol oxidation to formaldehyde IV: 1, 1
- tunicamycin biosynthesis: 1, 1
- cardiolipin biosynthesis I: 1, 3
- lactose degradation III: 1, 10
- L-asparagine degradation I: 1, 3
- superpathway of L-aspartate and L-asparagine biosynthesis: 1, 3
- L-asparagine biosynthesis II: 1, 2
- L-arginine degradation III (arginine decarboxylase/agmatinase pathway): 1, 1
- arginine dependent acid resistance: 1, 1
- putrescine biosynthesis I: 1, 1
- putrescine biosynthesis IV: 1, 1
- spermidine biosynthesis III: 1, 1
- rutin degradation (plants): 1, 1
- 4-hydroxy-2(1H)-quinolone biosynthesis: 1, 4
- acridone alkaloid biosynthesis: 1, 4
- superpathway of dTDP-glucose-derived O-antigen building blocks biosynthesis: 1, 2
- CDP-D-mannitol biosynthesis: 1, 1
- adenosine nucleotides degradation III: 1, 1
- melibiose degradation: 1, 2
- allantoin degradation to ureidoglycolate I (urea producing): 1, 1
- allantoin degradation to ureidoglycolate II (ammonia producing): 1, 1
- trehalose degradation VI (periplasmic): 1, 1
- L-alanine biosynthesis I: 1, 1
- L-alanine degradation I: 1, 1
- L-alanine degradation IV: 1, 1
- L-alanine biosynthesis II: 1, 1
- L-alanine degradation III: 1, 1
- L-threonine degradation II: 1, 1
- menaquinol-8 biosynthesis: 1, 1
- (aminomethyl)phosphonate degradation: 1, 1
- adenine and adenosine salvage I: 1, 1
- adenine and adenosine salvage II: 1, 1
- glyphosate degradation III: 1, 1
- fatty acid beta-oxidation (peroxisome, yeast): 1, 2
- fatty acid beta-oxidation I: 1, 2
- fatty acid beta-oxidation II (peroxisome): 1, 2
- fatty acid beta-oxidation VI (peroxisome): 1, 2
- L-homocysteine biosynthesis: 1, 2
- protein O-glycosylation (Neisseria): 1, 1
- pyruvate fermentation to (R)-acetoin I: 1, 1
- pyruvate fermentation to (R)-acetoin II: 1, 1
- pyruvate fermentation to (S)-acetoin: 1, 1
- CDP-ascarylose biosynthesis: 1, 1
- glycine degradation (Stickland reaction): 1, 1
- UDP-N,N'-diacetylbacillosamine biosynthesis: 1, 2
- UDP-N-acetyl-alpha-D-fucosamine biosynthesis: 1, 2
- UDP-N-acetyl-alpha-D-quinovosamine biosynthesis: 1, 2
- 8-amino-7-oxononanoate biosynthesis III: 1, 2
- glycocholate metabolism (bacteria): 1, 1
- lipoate biosynthesis and incorporation II: 1, 1
- lipoate biosynthesis and incorporation III (Bacillus): 1, 1
- S-methyl-5-thio-alpha-D-ribose 1-phosphate degradation I: 1, 1
- nicotine degradation I (pyridine pathway): 1, 1
- trans-4-hydroxy-L-proline degradation I: 1, 1
- lipoprotein posttranslational modification: 1, 1
- triclosan resistance: 1, 1
- octaprenyl diphosphate biosynthesis: 1, 1
- cis-vaccenate biosynthesis: 1, 1
- fatty acid biosynthesis initiation II: 1, 2
- superpathway of fatty acid biosynthesis initiation (E. coli): 1, 2
- D-xylose degradation IV: 1, 1
- ornithine lipid biosynthesis: 1, 1
- methanogenesis from trimethylamine: 1, 1
- NADH repair: 1, 1
- androstenedione degradation: 1, 1
- ammonia oxidation IV (autotrophic ammonia oxidizers): 1, 1
- pyruvate decarboxylation to acetyl CoA: 1, 3
- gondoate biosynthesis (anaerobic): 1, 1
- L-aspartate biosynthesis: 1, 1
- L-aspartate degradation I: 1, 1
- chitin degradation II (Vibrio): 1, 12
- thiamine diphosphate biosynthesis III (Staphylococcus): 1, 1
- methylthiopropanoate degradation I (cleavage): 1, 1
- lipoate salvage I: 1, 1
- fatty acid biosynthesis (plant mitochondria): 1, 1
- mupirocin biosynthesis: 1, 1
- palmitate biosynthesis I (animals and fungi): 1, 1
- alkane biosynthesis I: 1, 2
- tRNA-uridine 2-thiolation (thermophilic bacteria): 1, 1
- isopropanol biosynthesis (engineered): 1, 1
- pyruvate fermentation to acetate I: 1, 1
- pyruvate fermentation to acetate III: 1, 1
- pyruvate fermentation to acetate VII: 1, 1
- pyruvate fermentation to acetone: 1, 1
- pyruvate fermentation to butanol I: 1, 1
- pyruvate fermentation to ethanol III: 1, 1
- pyruvate fermentation to hexanol (engineered): 1, 1
- sulfoacetaldehyde degradation III: 1, 1
- glycine biosynthesis II: 1, 1
- methanogenesis from dimethylamine: 1, 1
- heptadecane biosynthesis: 1, 2
- hydrogen production III: 1, 1
- hydrogen production VI: 1, 1
- hydrogen production VIII: 1, 1
- mannosylglucosylglycerate biosynthesis I: 1, 1
- cellulose and hemicellulose degradation (cellulolosome): 1, 1
- methanofuran biosynthesis: 1, 2
- thioredoxin pathway: 1, 1
- 3-dehydroquinate biosynthesis I: 1, 1
- gallate biosynthesis: 1, 1
- quinate degradation I: 1, 1
- quinate degradation II: 1, 1
- D-arabinose degradation III: 1, 1
- D-galactarate degradation II: 1, 1
- D-galacturonate degradation II: 1, 1
- D-glucarate degradation II: 1, 1
- D-glucuronate degradation II: 1, 1
- D-xylose degradation III: 1, 1
- D-xylose degradation V: 1, 1
- trans-4-hydroxy-L-proline degradation II: 1, 1
- formate to nitrite electron transfer: 1, 1
- 2-oxoglutarate decarboxylation to succinyl-CoA: 1, 1
- alpha-dystroglycan glycosylation: 1, 1
- acetan biosynthesis: 1, 1
- xanthan biosynthesis: 1, 1
- juvenile hormone III biosynthesis I: 1, 1
- 2-aminoethylphosphonate degradation I: 1, 1
- 2-aminoethylphosphonate degradation II: 1, 1
- sulfur reduction III: 1, 1
- cytidine-5'-diphosphate-glycerol biosynthesis: 1, 1
- brassinosteroid biosynthesis I: 1, 1
- arsenate detoxification I (glutaredoxin): 1, 1
- tetrapyrrole biosynthesis I (from glutamate): 1, 1
- glutathione-mediated detoxification II: 1, 2
- L-selenocysteine biosynthesis I (bacteria): 1, 1
- L-selenocysteine biosynthesis II (archaea and eukaryotes): 1, 1
- gamma-glutamyl cycle: 1, 3
- glutathione degradation (DUG pathway - yeast): 1, 3
- glutaminyl-tRNAgln biosynthesis via transamidation: 1, 1
- NAD salvage pathway III (to nicotinamide riboside): 1, 1
- methanogenesis from methylamine: 1, 1
- limonene degradation III (to perillate): 1, 9
- phosphatidylcholine acyl editing: 1, 1
- phosphatidylcholine biosynthesis VII: 1, 1
- cis-zeatin biosynthesis: 1, 2
- L-valine degradation I: 1, 2
- NADH to cytochrome bo oxidase electron transfer II: 1, 1
- nitrate reduction VIIIb (dissimilatory): 1, 1
- L-homomethionine biosynthesis: 1, 1
- L-leucine degradation I: 1, 2
- ubiquinol-8 biosynthesis (eukaryotic): 1, 1
- ubiquinol-8 biosynthesis (prokaryotic): 1, 1
- glycerol-3-phosphate to hydrogen peroxide electron transport: 1, 1
- vancomycin resistance II: 1, 1
- Fe(II) oxidation: 1, 4
- NADH to cytochrome bo oxidase electron transfer I: 1, 4
- aerobic respiration III (alternative oxidase pathway): 1, 4
- L-glutamate degradation V (via hydroxyglutarate): 1, 2
- arsenate detoxification III (mycothiol): 1, 2
- superpathway of glycolysis, pyruvate dehydrogenase, TCA, and glyoxylate bypass: 1, 2
- pyruvate to cytochrome bo oxidase electron transfer: 1, 2
- arsenate detoxification II (glutaredoxin): 1, 2
- ATP biosynthesis: 1, 4
- adenosylcobalamin salvage from cobalamin: 1, 1
- cobalamin salvage (eukaryotic): 1, 1
- L-asparagine biosynthesis I: 1, 1
- methylglyoxal degradation IV: 1, 1
- methylglyoxal degradation V: 1, 1
- glycerol-3-phosphate to fumarate electron transfer: 1, 1
- hydrogen to fumarate electron transfer: 1, 1
- retinol biosynthesis: 1, 2
- the visual cycle I (vertebrates): 1, 2
- L-phenylalanine degradation IV (mammalian, via side chain): 1, 2
- penicillin G and penicillin V biosynthesis: 1, 2
- phenylacetate degradation I (aerobic): 1, 2
- phenylacetate degradation II (anaerobic): 1, 2
- NADH to dimethyl sulfoxide electron transfer: 1, 1
- NADH to trimethylamine N-oxide electron transfer: 1, 1
- nitrate reduction VIII (dissimilatory): 1, 1
- alginate biosynthesis II (bacterial): 1, 1
- phosphatidylinositol mannoside biosynthesis: 1, 1
- D-erythronate degradation I: 1, 1
- D-erythronate degradation II: 1, 1
- D-threonate degradation: 1, 1
- L-threonate degradation: 1, 1
- succinate to cytochrome bd oxidase electron transfer: 1, 2
- L-isoleucine degradation I: 1, 2
- 5-nitroanthranilate degradation: 1, 1
- gentisate degradation I: 1, 1
- L-ascorbate degradation I (bacterial, anaerobic): 1, 1
- L-ascorbate degradation II (bacterial, aerobic): 1, 1
- ribose phosphorylation: 1, 2
- 5,6-dimethylbenzimidazole biosynthesis I (aerobic): 1, 1
- roseoflavin biosynthesis: 1, 1
- D-arabitol degradation: 1, 2
- xylitol degradation: 1, 2
- xanthine and xanthosine salvage: 1, 1
- pyrimidine ribonucleosides degradation: 1, 1
- UDP-alpha-D-glucuronate biosynthesis (from UDP-glucose): 1, 4
- UDP-alpha-D-galactose biosynthesis: 1, 1
- colanic acid building blocks biosynthesis: 1, 1
- mycolyl-arabinogalactan-peptidoglycan complex biosynthesis: 1, 1
- superpathway of UDP-glucose-derived O-antigen building blocks biosynthesis: 1, 1
- UDP-N-acetyl-D-galactosamine biosynthesis I: 1, 1
- UDP-alpha-D-xylose biosynthesis: 1, 1
- L-ascorbate biosynthesis V: 1, 3
- UDP-alpha-D-galacturonate biosynthesis I (from UDP-D-glucuronate): 1, 3
- propane degradation I: 1, 1
- propane degradation II: 1, 1
- 2,5-xylenol and 3,5-xylenol degradation: 1, 1
- rutin degradation: 1, 2
- pyruvate fermentation to ethanol I: 1, 1
- sucrose degradation V (sucrose alpha-glucosidase): 1, 1
- Methanobacterium thermoautotrophicum biosynthetic metabolism: 1, 4
- L-arginine degradation VI (arginase 2 pathway): 1, 2
- L-ornithine degradation II (Stickland reaction): 1, 2
- L-proline biosynthesis II (from arginine): 1, 2
- 4-amino-2-methyl-5-diphosphomethylpyrimidine biosynthesis: 1, 1
- PRPP biosynthesis: 1, 1
- heme b biosynthesis I (aerobic): 1, 1
- superpathway of heme b biosynthesis from uroporphyrinogen-III: 1, 1
- L-threonine biosynthesis: 1, 1
- thiamine diphosphate biosynthesis IV (eukaryotes): 1, 1
- thiamine formation from pyrithiamine and oxythiamine (yeast): 1, 1
- thiamine salvage IV (yeast): 1, 1
- thiamine diphosphate biosynthesis I (E. coli): 1, 1
- thiamine salvage I: 1, 1
- p-HBAD biosynthesis: 1, 1
- dimycocerosyl triglycosyl phenolphthiocerol biosynthesis: 1, 1
- ethylene biosynthesis III (microbes): 1, 1
- UDP-alpha-D-glucose biosynthesis I: 1, 1
- glycogen biosynthesis I (from ADP-D-Glucose): 1, 1
- glycogen biosynthesis III (from alpha-maltose 1-phosphate): 1, 1
- glycogen degradation II: 1, 1
- starch degradation III: 1, 1
- starch degradation V: 1, 1
- assimilatory sulfate reduction II: 1, 2
- assimilatory sulfate reduction III: 1, 2
- dissimilatory sulfate reduction I (to hydrogen sufide)): 1, 2
- dissimilatory sulfate reduction II (to thiosulfate): 1, 2
- sulfite oxidation III: 1, 2
- FR-900098 and FR-33289 antibiotics biosynthesis: 1, 1
- sulfoacetaldehyde degradation I: 1, 1
- sulfolactate degradation II: 1, 1
- D-sorbitol biosynthesis I: 1, 1
- sucrose biosynthesis III: 1, 1
- D-cycloserine biosynthesis: 1, 1
- L-cysteine biosynthesis VII (from S-sulfo-L-cysteine): 1, 1
- seleno-amino acid biosynthesis (plants): 1, 1
- 2'-deoxymugineic acid phytosiderophore biosynthesis: 1, 1
- S-adenosyl-L-methionine biosynthesis: 1, 1
- ethylene biosynthesis I (plants): 1, 1
- omega-sulfo-II-dihydromenaquinone-9 biosynthesis: 1, 1
- aliphatic glucosinolate biosynthesis, side chain elongation cycle: 1, 1
- NAD phosphorylation and dephosphorylation: 1, 1
- NAD phosphorylation and transhydrogenation: 1, 1
- N-acetylglucosamine degradation II: 1, 2
- 1D-myo-inositol hexakisphosphate biosynthesis III (Spirodela polyrrhiza): 1, 1
- 1D-myo-inositol hexakisphosphate biosynthesis IV (Dictyostelium): 1, 1
- di-myo-inositol phosphate biosynthesis: 1, 1
- mycothiol biosynthesis: 1, 1
- myo-inositol biosynthesis: 1, 1
- phosphatidylinositol biosynthesis I (bacteria): 1, 1
- tetrahydrofolate salvage from 5,10-methenyltetrahydrofolate: 1, 2
- heparan sulfate degradation: 1, 4
- ulvan degradation: 1, 4
- heparin degradation: 1, 4
- D-mannose degradation: 1, 1
- mannitol biosynthesis: 1, 1
- mannitol degradation II: 1, 1
- L-lysine degradation II (L-pipecolate pathway): 1, 1
- apicidin F biosynthesis: 1, 1
- apicidin biosynthesis: 1, 1